Path2Models BMID000000141037: Chloroalkane and chloroalkene degradation
Organism: Acidothermus cellulolyticus (strain ATCC 43068 / 11B)
7 reactions and 3 genes.
The model assigns no subsystems; reactions are grouped by the KEGG pathway of their KEGG reaction, so a group may be only a fragment of its pathway. Arrows are two-way because the pipeline did not curate directions.

- H2O + trans-3-Chloroallyl aldehyde <=> 2 H(+) + 3-chloroacrylate in the intracellular. R05237 (EC 1.2.1.3), encoded by Acel_0437.
- H2O + cis-3-Chloroallyl aldehyde <=> 2 H(+) + cis-3-Chloroacrylic acid in the intracellular. R05238 (EC 1.2.1.3), encoded by Acel_0437.
- H(+) + NADH(2-) + trans-3-Chloroallyl aldehyde <=> 3-chloroprop-2-en-1-ol + NAD(+) in the intracellular. trans-3-Chloro-2-propene-1-ol:NAD+ oxidoreductase (EC 1.1.1.1), encoded by Acel_0138.
- H(+) + NADH(2-) + cis-3-Chloroallyl aldehyde <=> cis-3-chloroprop-2-en-1-ol + NAD(+) in the intracellular. cis-3-chloro-2-propene-1-ol:NAD+ oxidoreductase (EC 1.1.1.1), encoded by Acel_0138.
- 2 H(+) + NADH(2-) + chloroacetate <=> chloroacetaldehyde + H2O + NAD(+) in the intracellular. Chloroacetaldehyde:NAD+ oxidoreductase (EC 1.2.1.-, 1.2.1.3), encoded by Acel_0437.
- 4 H(+) + 3 Cl(-) + glyoxylate + NAD(+) <=> H(+) + NADH(2-) + trichloroethene + H2O + dioxygen in the intracellular. toluene dioxygenase (EC 1.14.12.11), encoded by Acel_0803.
- 5 H(+) + 2 formate + 3 Cl(-) + NAD(+) <=> H(+) + NADH(2-) + trichloroethene + 2 H2O + dioxygen in the intracellular. toluene dioxygenase (EC 1.14.12.11), encoded by Acel_0803.

Genes: Acel_0138, Acel_0437, Acel_0803